Nicotinate and nicotinamide metabolism in Malus domestica
Subsystem of Malus_domestica_SEED_model (dengxiao01/model_contorl), a genome-scale metabolic model of Malus domestica. It holds 22 reactions and 17 genes.
The model file names no subsystems; reactions are grouped by the subsystem or pathway that their identifiers have in BiGG, VMH, KEGG or MetaCyc, so a group may be only a fragment of its pathway.

reaction | equation | compartment | EC | gene rule | PMID
NAD+ phosphohydrolase | H2O + NAD → AMP + 2 H+ + Nicotinamide ribonucleotide | cytosol_0 | 3.6.1.22, 3.6.1.9 | MDP0000936042 or MDP0000266699 | -
ATP:nicotinamide-nucleotide adenylyltransferase | ATP + Nicotinamide ribonucleotide ⇌ NAD + PPi | cytosol_0 | 2.7.7.1, 2.7.7.18 | unknown gene | -
Nicotinamide D-ribonucleotide phosphoribohydrolase | H2O + Nicotinamide ribonucleotide → H+ + ribose-5-phosphate + Nicotinamide | cytosol_0 | 3.2.2.14, 3.2.2.6 | unknown gene | -
Nicotinamide amidohydrolase | H2O + Nicotinamide → NH3 + Niacin | cytosol_0 | 3.5.1.19, 3.5.1.4 | MDP0000205491 | -
S-Adenosyl-L-methionine:nicotinate N-methyltransferase | S-Adenosyl-L-methionine + Niacin ⇌ S-Adenosyl-homocysteine + Gynesine | cytosol_0 | 2.1.1.7 | unknown gene | -
Nicotinate D ribonucleotide diphosphate phosphoribosyltransferase | PRPP + Niacin → PPi + Nicotinate ribonucleotide | cytosol_0 | 2.4.2.11 | MDP0000718790 or MDP0000245031 | -
ATP:nicotinamide-nucleotide adenylyltransferase | ATP + Nicotinate ribonucleotide ⇌ PPi + Deamido-NAD | cytosol_0 | 2.7.7.1, 2.7.7.18 | unknown gene | -
deamido NAD plus ammonia ligase AMP forming | ATP + NH3 + Deamido-NAD → NAD + PPi + AMP + 2 H+ | cytosol_0 | 6.3.1.5, 6.3.5.1 | MDP0000597667 or MDP0000193679 | -
Nicotinamide ribonucleotide phosphohydrolase | H2O + Nicotinamide ribonucleotide ⇌ Phosphate + N-Ribosylnicotinamide | cytosol_0 | 3.1.3.5 | MDP0000264959 or MDP0000298546 or MDP0000128061 | -
ATP:N-ribosylnicotinamide 5'-phosphotransferase | ATP + N-Ribosylnicotinamide → ADP + H+ + Nicotinamide ribonucleotide | cytosol_0 | 2.7.1.22 | unknown gene | -
NAD+ phosphohydrolase | H2O + NAD → AMP + 2 H+ + Nicotinamide ribonucleotide | stroma_0 | 3.6.1.22, 3.6.1.9 | MDP0000936042 or MDP0000266699 | -
ATP:NAD+ 2'-phosphotransferase | ATP + NAD → NADP + ADP + H+ | cytosol_0 | 2.7.1.23 | MDP0000131708 or MDP0000918616 | -
ATP:NAD+ 2'-phosphotransferase | ATP + NAD → NADP + ADP + H+ | stroma_0 | 2.7.1.23 | MDP0000131708 or MDP0000918616 | -
NADPH:NAD+ oxidoreductase (B-specific) | NAD + NADPH ⇌ NADH + NADP | cytosol_0 | 1.6.1.1, 1.6.1.2, 1.6.1.3 | unknown gene | -
NADP plus 2 phosphohydrolase | H2O + NADP ⇌ NAD + Phosphate | cytosol_0 | 3.1.3.-, 3.1.3.2 | unknown gene | -
L aspartate oxygen oxidoreductase | O2 + L-Aspartate → H2O2 + H+ + Iminoaspartate | cytosol_0 | 1.4.3.16 | MDP0000854208 or MDP0000598927 | -
glycerone phosphate iminosuccinate alkyltransferase cyclizing | 2 H2O + Phosphate + Quinolinate ⇌ Glycerone-phosphate + Iminoaspartate | cytosol_0 | 2.5.1.72 | MDP0000301800 or MDP0000175305 | -
L aspartate oxygen oxidoreductase d0 | O2 + L-Aspartate → H2O2 + H+ + Iminoaspartate | stroma_0 | 1.4.3.16 | MDP0000854208 or MDP0000598927 | -
glycerone phosphate iminosuccinate alkyltransferase cyclizing d0 | 2 H2O + Phosphate + Quinolinate ⇌ Glycerone-phosphate + Iminoaspartate | stroma_0 | 2.5.1.72 | MDP0000301800 or MDP0000175305 | -
ATP beta D ribosylnicotinate 5 phosphotransferase | ATP + Nicotinate D-ribonucleoside → ADP + H+ + Nicotinate ribonucleotide | cytosol_0 | 2.7.1.173, 2.7.1.22 | unknown gene | -
Nicotinate nucleotide pyrophosphate phosphoribosyltransferase carboxylating | H+ + PRPP + Quinolinate → CO2 + PPi + Nicotinate ribonucleotide | cytosol_0 | 2.4.2.19 | MDP0000247149 | -
Nicotinate nucleotide pyrophosphate phosphoribosyltransferase carboxylating d0 | H+ + PRPP + Quinolinate → CO2 + PPi + Nicotinate ribonucleotide | stroma_0 | 2.4.2.19 | MDP0000247149 | -